Metabolic pathways - Pseudomonas luteola (part 5 of 10)
KEGG pathway plul01100
Organism: Pseudomonas luteola (Prokaryotes > Bacteria > other Gammaproteobacteria > Pseudomonas)
Genes are placed on KEGG's reference pathway by orthology. The organism may not use every step.

[UDP-Glc biosynthesis, Glc => UDP-Glc (module M00549, complete in this genome)]
2) alpha-D-Glucose 6-phosphate <=> D-Glucose 1-phosphate. D-Glucose 1-phosphate <=> alpha-D-Glucose 6-phosphate (R00959, EC 5.4.2.2). Catalysed by phosphoglucomutase: FOB45_06355; phosphomannomutase / phosphoglucomutase: FOB45_24710.
3) D-Glucose 1-phosphate <=> UDP-glucose. UTP + D-Glucose 1-phosphate <=> Diphosphate + UDP-glucose (R00289, EC 2.7.7.9). Catalysed by UTP--glucose-1-phosphate uridylyltransferase: galU (FOB45_16550).

[Betaine biosynthesis, choline => betaine (module M00555, complete in this genome)]
1) Choline <=> Betaine aldehyde. Choline + Acceptor <=> Betaine aldehyde + Reduced acceptor (R01025, EC 1.1.99.1). Catalysed by choline dehydrogenase: betA (FOB45_25940).
2) Betaine aldehyde <=> Betaine. Betaine aldehyde + NAD+ + H2O <=> Betaine + NADH + 2 H+ (R02565, EC 1.2.1.8). Catalysed by betaine-aldehyde dehydrogenase: betB (FOB45_25945). Alternatively: Betaine aldehyde + NADP+ + H2O <=> Betaine + NADPH + 2 H+ (R02566, EC 1.2.1.8). Catalysed by betaine-aldehyde dehydrogenase: betB.

[Assimilatory nitrate reduction, nitrate => ammonia (module M00531, complete in this genome)]
1) Nitrate <=> Nitrite. Nitrite + Acceptor + H2O <=> Nitrate + Reduced acceptor (R00798, EC 1.7.99.-). Catalysed by nitrate reductase / nitrite oxidoreductase, beta subunit: narH (FOB45_06805); assimilatory nitrate reductase catalytic subunit: FOB45_12015; nitrate reductase gamma subunit: narI (FOB45_06795).
2) Nitrite <=> Ammonia. Ammonia + 3 NAD+ + 2 H2O <=> Nitrite + 3 NADH + 3 H+ (R00787, EC 1.7.1.4). Catalysed by nitrite reductase [NAD(P)H] small subunit: nirD (FOB45_12020); nitrite reductase [NAD(P)H] large subunit: FOB45_12025. Alternatively: Ammonia + 3 NADP+ + 2 H2O <=> Nitrite + 3 NADPH + 3 H+ (R00789, EC 1.7.1.4). Catalysed by nitrite reductase [NAD(P)H] small subunit: nirD; nitrite reductase [NAD(P)H] large subunit: FOB45_12025.

[Phthalate degradation, phthalate => protocatechuate (module M00623, complete in this genome)]
1) Phthalate <=> cis-4,5-Dihydroxycyclohexa-1(6),2-diene-1,2-dicarboxylate. Phthalate + Oxygen + NADH + H+ <=> cis-4,5-Dihydroxycyclohexa-1(6),2-diene-1,2-dicarboxylate + NAD+ (R03630, EC 1.14.12.7). Catalysed by phthalate 4,5-dioxygenase: FOB45_02790; phthalate 4,5-dioxygenase reductase component: FOB45_02795.
2) cis-4,5-Dihydroxycyclohexa-1(6),2-diene-1,2-dicarboxylate <=> 4,5-Dihydroxyphthalate. cis-4,5-Dihydroxycyclohexa-1(6),2-diene-1,2-dicarboxylate + NAD+ <=> 4,5-Dihydroxyphthalate + NADH + H+ (R05275, EC 1.3.1.64). Catalysed by phthalate 4,5-cis-dihydrodiol dehydrogenase: FOB45_02785.
3) 4,5-Dihydroxyphthalate <=> 3,4-Dihydroxybenzoate. 4,5-Dihydroxyphthalate <=> 3,4-Dihydroxybenzoate + CO2 (R01635, EC 4.1.1.55). Catalysed by 4,5-dihydroxyphthalate decarboxylase: FOB45_02780.

[Phosphatidylethanolamine (PE) biosynthesis, PA => PS => PE (module M00093, complete in this genome)]
1) Phosphatidate <=> CDP-diacylglycerol. CTP + Phosphatidate <=> Diphosphate + CDP-diacylglycerol (R01799, EC 2.7.7.41). Catalysed by phosphatidate cytidylyltransferase: FOB45_20080.
2) CDP-diacylglycerol <=> Phosphatidylserine. CDP-diacylglycerol + L-Serine <=> CMP + Phosphatidylserine (R01800, EC 2.7.8.8). Catalysed by CDP-diacylglycerol---serine O-phosphatidyltransferase: pssA (FOB45_22755).
3) Phosphatidylserine <=> Phosphatidylethanolamine. Phosphatidylserine <=> Phosphatidylethanolamine + CO2 (R02055, EC 4.1.1.65). Catalysed by phosphatidylserine decarboxylase: psd (FOB45_22450).

[Arginine biosynthesis, ornithine => arginine (module M00844, complete in this genome)]
1) Carbamoyl phosphate + L-Ornithine <=> L-Citrulline. Carbamoyl phosphate + L-Ornithine <=> Orthophosphate + L-Citrulline (R01398, EC 2.1.3.3). Catalysed by ornithine carbamoyltransferase: FOB45_07615, argF (FOB45_11570).
2) L-Citrulline + L-Aspartate <=> N-(L-Arginino)succinate. ATP + L-Citrulline + L-Aspartate <=> AMP + Diphosphate + N-(L-Arginino)succinate (R01954, EC 6.3.4.5). Catalysed by argininosuccinate synthase: FOB45_17895.
3) N-(L-Arginino)succinate <=> L-Arginine + Fumarate. N-(L-Arginino)succinate <=> Fumarate + L-Arginine (R01086, EC 4.3.2.1). Catalysed by argininosuccinate lyase: argH (FOB45_03720), argH (FOB45_24315).

[GDP-Man biosynthesis, Fru-6P => GDP-Man (module M01000, complete in this genome)]
1) D-Fructose 6-phosphate <=> D-Mannose 6-phosphate. D-Mannose 6-phosphate <=> D-Fructose 6-phosphate (R00772, EC 5.3.1.8). Catalysed by mannose-6-phosphate isomerase: FOB45_22285; mannose-1-phosphate guanylyltransferase / mannose-6-phosphate isomerase: FOB45_10130.
2) D-Mannose 6-phosphate <=> D-Mannose 1-phosphate (R01818, EC 5.4.2.8). Catalysed by phosphomannomutase / phosphoglucomutase: FOB45_24710.
3) D-Mannose 1-phosphate <=> GDP-mannose. GTP + D-Mannose 1-phosphate <=> Diphosphate + GDP-mannose (R00885, EC 2.7.7.13). Catalysed by mannose-1-phosphate guanylyltransferase / mannose-6-phosphate isomerase: FOB45_10130.

[Cysteine biosynthesis, serine => cysteine (module M00021, complete in this genome)]
1) L-Serine <=> O-Acetyl-L-serine. L-Serine + Acetyl-CoA <=> O-Acetyl-L-serine + CoA (R00586, EC 2.3.1.30). Catalysed by serine O-acetyltransferase: FOB45_09670, cysE (FOB45_24400).
2) O-Acetyl-L-serine + Hydrogen sulfide <=> L-Cysteine. O-Acetyl-L-serine + Hydrogen sulfide <=> L-Cysteine + Acetate (R00897, EC 2.5.1.47). Catalysed by cysteine synthase: cysK (FOB45_13130).

[Glutathione biosynthesis, glutamate => glutathione (module M00118, complete in this genome)]
1) L-Glutamate <=> gamma-L-Glutamyl-L-cysteine. ATP + L-Glutamate + L-Cysteine <=> ADP + Orthophosphate + gamma-L-Glutamyl-L-cysteine (R00894, EC 6.3.2.2). Catalysed by glutamate---cysteine ligase: FOB45_23395.
2) gamma-L-Glutamyl-L-cysteine <=> Glutathione. ATP + gamma-L-Glutamyl-L-cysteine + Glycine <=> ADP + Orthophosphate + Glutathione (R00497, EC 6.3.2.3). Catalysed by glutathione synthase: gshB (FOB45_10015).

[Proline degradation, proline => glutamate (module M00970, complete in this genome)]
1) L-Proline <=> (S)-1-Pyrroline-5-carboxylate. L-Proline + Quinone <=> (S)-1-Pyrroline-5-carboxylate + Hydroquinone (R01253, EC 1.5.5.2). Catalysed by RHH-type transcriptional regulator, proline utilization regulon repressor / proline dehydrogenase / delta 1-pyrroline-5-carboxylate dehydrogenase: putA (FOB45_07605).
2) (S)-1-Pyrroline-5-carboxylate <=> L-Glutamate 5-semialdehyde. L-Glutamate 5-semialdehyde <=> (S)-1-Pyrroline-5-carboxylate + H2O (R03314). Non-enzymatic.
3) L-Glutamate 5-semialdehyde <=> L-Glutamate. L-Glutamate 5-semialdehyde + NADP+ + H2O <=> L-Glutamate + NADPH + H+ (R13148, EC 1.2.1.88). Catalysed by RHH-type transcriptional regulator, proline utilization regulon repressor / proline dehydrogenase / delta 1-pyrroline-5-carboxylate dehydrogenase: putA.

[UDP-Galf biosynthesis, UDP-Glc => UDP-Galf (module M01004, complete in this genome)]
1) UDP-glucose <=> UDP-alpha-D-galactose (R00291, EC 5.1.3.2). Catalysed by UDP-glucose 4-epimerase: galE (FOB45_14825), FOB45_23065, FOB45_24550.
2) UDP-alpha-D-galactose <=> UDP-alpha-D-galactofuranose (R00505, EC 5.4.99.9). Catalysed by UDP-galactopyranose mutase: glf (FOB45_14835).

[Cobalamin biosynthesis, anaerobic, uroporphyrinogen III => sirohydrochlorin => cobyrinate a,c-diamide (module M00924, partly present)]
1) Uroporphyrinogen III <=> Precorrin 2. Reaction R03194 (cobA, FOB45_24290), as in step 6 of module M00846.
2) Precorrin 2 <=> Sirohydrochlorin. Reaction R03947 (cobA), as in step 7 of module M00846.
3) Sirohydrochlorin <=> Cobalt-sirohydrochlorin. Sirohydrochlorin + Cobalt ion <=> Cobalt-sirohydrochlorin + 2 H+ (R05807, EC 4.99.1.3). Catalysed by sirohydrochlorin cobaltochelatase: FOB45_16695.
4) Cobalt-sirohydrochlorin <=> Cobalt-factor III. Cobalt-sirohydrochlorin + S-Adenosyl-L-methionine <=> Cobalt-factor III + S-Adenosyl-L-homocysteine (R05808, EC 2.1.1.151). Catalysed by precorrin-2/cobalt-factor-2 C20-methyltransferase: cobI (FOB45_16710).
5) Cobalt-factor III <=> Cobalt-precorrin 4. S-Adenosyl-L-methionine + Cobalt-factor III + Reduced acceptor <=> S-Adenosyl-L-homocysteine + Cobalt-precorrin 4 + Acceptor (R11580, EC 2.1.1.272). Catalysed by precorrin-3B C17-methyltransferase / cobalt-factor III methyltransferase: cobJ (FOB45_16720).
6) Cobalt-precorrin 4 <=> Cobalt-precorrin 5A. Cobalt-precorrin 4 + S-Adenosyl-L-methionine <=> Cobalt-precorrin 5A + S-Adenosyl-L-homocysteine (R05810, EC 2.1.1.271). Catalysed by precorrin-4/cobalt-precorrin-4 C11-methyltransferase: cobM (FOB45_16725).
7) Cobalt-precorrin 5A <=> Cobalt-precorrin 5B. Cobalt-precorrin 5A + H2O <=> Cobalt-precorrin 5B + Acetaldehyde (R07772, EC 3.7.1.12). Catalysed by cobalt-precorrin 5A hydrolase: FOB45_16715.
8) Cobalt-precorrin 5B <=> Cobalt-precorrin 6. Cobalt-precorrin 5B + S-Adenosyl-L-methionine <=> Cobalt-precorrin 6 + S-Adenosyl-L-homocysteine (R07773, EC 2.1.1.195). Catalysed by cobalt-precorrin-5B (C1)-methyltransferase: FOB45_16730.
9) Cobalt-precorrin 6 <=> Cobalt-dihydro-precorrin 6. Cobalt-precorrin 6 + NADH + H+ <=> Cobalt-dihydro-precorrin 6 + NAD+ (R05812, EC 1.3.1.106). Catalysed by precorrin-6A/cobalt-precorrin-6A reductase: FOB45_16735.
10) Cobalt-dihydro-precorrin 6 <=> Cobalt-precorrin 7. Cobalt-dihydro-precorrin 6 + S-Adenosyl-L-methionine <=> Cobalt-precorrin 7 + S-Adenosyl-L-homocysteine + CO2 (R07774, EC 2.1.1.196). Catalysed by precorrin-6B C5,15-methyltransferase / cobalt-precorrin-6B C5,C15-methyltransferase: cbiE (FOB45_16705).
11) Cobalt-precorrin 7 <=> Cobalt-precorrin 8. Cobalt-precorrin 7 + S-Adenosyl-L-methionine <=> Cobalt-precorrin 8 + S-Adenosyl-L-homocysteine (R07775, EC 2.1.1.289). Catalysed by precorrin-6B C5,15-methyltransferase / cobalt-precorrin-6B C5,C15-methyltransferase: cbiE.
12) Cobalt-precorrin 8 <=> Cobyrinate (R05814, EC 5.4.99.60). Catalysed by precorrin-8X/cobalt-precorrin-8 methylmutase: FOB45_16700.
13) Cobyrinate <=> Cob(II)yrinate a,c diamide. Cobyrinate + 2 L-Glutamine + 2 ATP + 2 H2O <=> Cob(II)yrinate a,c diamide + 2 L-Glutamate + 2 ADP + 2 Orthophosphate (R05815, EC 6.3.5.11). Catalysed by cobyrinic acid a,c-diamide synthase: FOB45_13290.

[KDO2-lipid A biosynthesis, Raetz pathway, LpxL-LpxM type (module M00060, partly present)]
1) UDP-N-acetyl-alpha-D-glucosamine <=> UDP-3-O-(3-hydroxytetradecanoyl)-N-acetylglucosamine. (3R)-3-Hydroxytetradecanoyl-[acyl-carrier protein] + UDP-N-acetyl-alpha-D-glucosamine <=> Acyl-carrier protein + UDP-3-O-(3-hydroxytetradecanoyl)-N-acetylglucosamine (R04567, EC 2.3.1.129). Catalysed by UDP-N-acetylglucosamine acyltransferase: lpxA (FOB45_20045).
2) UDP-3-O-(3-hydroxytetradecanoyl)-N-acetylglucosamine <=> UDP-3-O-(3-hydroxytetradecanoyl)-D-glucosamine. UDP-3-O-(3-hydroxytetradecanoyl)-N-acetylglucosamine + H2O <=> UDP-3-O-(3-hydroxytetradecanoyl)-D-glucosamine + Acetate (R04587, EC 3.5.1.108). Catalysed by UDP-3-O-[3-hydroxymyristoyl] N-acetylglucosamine deacetylase: FOB45_10420.
3) UDP-3-O-(3-hydroxytetradecanoyl)-D-glucosamine <=> UDP-2,3-bis(3-hydroxytetradecanoyl)glucosamine. UDP-3-O-(3-hydroxytetradecanoyl)-D-glucosamine + (3R)-3-Hydroxytetradecanoyl-[acyl-carrier protein] <=> UDP-2,3-bis(3-hydroxytetradecanoyl)glucosamine + Acyl-carrier protein (R04550, EC 2.3.1.191). Catalysed by UDP-3-O-[3-hydroxymyristoyl] glucosamine N-acyltransferase: lpxD (FOB45_20055).
4) UDP-2,3-bis(3-hydroxytetradecanoyl)glucosamine <=> Lipid X. UDP-2,3-bis(3-hydroxytetradecanoyl)glucosamine + H2O <=> UMP + Lipid X (R04549, EC 3.6.1.54). Catalysed by UDP-2,3-diacylglucosamine hydrolase: lpxH (FOB45_13055).
5) UDP-2,3-bis(3-hydroxytetradecanoyl)glucosamine + Lipid X <=> Lipid A disaccharide. UDP-2,3-bis(3-hydroxytetradecanoyl)glucosamine + Lipid X <=> UDP + Lipid A disaccharide (R04606, EC 2.4.1.182). Catalysed by lipid-A-disaccharide synthase: lpxB (FOB45_20040).
6) Lipid A disaccharide <=> 2,3,2'3'-Tetrakis(3-hydroxytetradecanoyl)-D-glucosaminyl-1,6-beta-D-glucosamine 1,4'-bisphosphate. ATP + Lipid A disaccharide <=> ADP + 2,3,2'3'-Tetrakis(3-hydroxytetradecanoyl)-D-glucosaminyl-1,6-beta-D-glucosamine 1,4'-bisphosphate (R04657, EC 2.7.1.130). Catalysed by tetraacyldisaccharide 4'-kinase: FOB45_18405.
7) 2,3,2'3'-Tetrakis(3-hydroxytetradecanoyl)-D-glucosaminyl-1,6-beta-D-glucosamine 1,4'-bisphosphate <=> 3-Deoxy-D-manno-octulosonyl-lipid IV(A). 2,3,2'3'-Tetrakis(3-hydroxytetradecanoyl)-D-glucosaminyl-1,6-beta-D-glucosamine 1,4'-bisphosphate + CMP-3-deoxy-D-manno-octulosonate <=> 3-Deoxy-D-manno-octulosonyl-lipid IV(A) + CMP (R04658, EC 2.4.99.12). Catalysed by 3-deoxy-D-manno-octulosonic-acid transferase: FOB45_21615.
8) 3-Deoxy-D-manno-octulosonyl-lipid IV(A) <=> KDO2-lipid IVA. 3-Deoxy-D-manno-octulosonyl-lipid IV(A) + CMP-3-deoxy-D-manno-octulosonate <=> KDO2-lipid IVA + CMP (R05074, EC 2.4.99.13). Catalysed by 3-deoxy-D-manno-octulosonic-acid transferase: FOB45_21615.
9) KDO2-lipid IVA <=> Lauroyl-KDO2-lipid IV(A). Dodecanoyl-[acyl-carrier protein] + KDO2-lipid IVA <=> Lauroyl-KDO2-lipid IV(A) + Acyl-carrier protein (R05146, EC 2.3.1.241). Catalysed by Kdo2-lipid IVA lauroyltransferase/acyltransferase: FOB45_11365, FOB45_25215.
10) Lauroyl-KDO2-lipid IV(A) <=> KDO2-lipid A. Reaction R05075. No gene is listed for this step.

[Reductive citrate cycle (Arnon-Buchanan cycle) (module M00173, partly present)]
1) Acetyl-CoA <=> Pyruvate. Reaction R01196 or R10866. No gene is listed for this step.
2) Pyruvate <=> Phosphoenolpyruvate. ATP + Pyruvate + H2O <=> AMP + Phosphoenolpyruvate + Orthophosphate (R00199, EC 2.7.9.2). Catalysed by pyruvate, water dikinase: ppsA (FOB45_18035).
3) Phosphoenolpyruvate <=> Oxaloacetate. Orthophosphate + Oxaloacetate <=> H2O + Phosphoenolpyruvate + CO2 (R00345, EC 4.1.1.31). Catalysed by phosphoenolpyruvate carboxylase: FOB45_18940.
Alternative to steps 2-3: Pyruvate <=> Oxaloacetate. ATP + Pyruvate + HCO3- <=> ADP + Orthophosphate + Oxaloacetate (R00344, EC 6.4.1.1). Catalysed by pyruvate carboxylase subunit A: FOB45_25475; pyruvate carboxylase subunit B: oadA (FOB45_25480).
4) Oxaloacetate <=> (S)-Malate. Reaction R00342. No gene is listed for this step.
5) (S)-Malate <=> Fumarate. Reaction R01082 (FOB45_10645, FOB45_18660), as in step 9 of module M00009.
6) Fumarate <=> Succinate. Reaction R02164 (FOB45_17975, FOB45_17970, sdhC, sdhD), as in step 8 of module M00009.
7) Succinate <=> Succinyl-CoA. Reaction R00405 (sucD, sucC), as in step 7 of module M00009.
8) Succinyl-CoA <=> 2-Oxoglutarate. Reaction R01197. No gene is listed for this step.
9) 2-Oxoglutarate <=> Isocitrate. Reaction R00267 (FOB45_12540), as in step 3 of module M00009.
10) Isocitrate <=> cis-Aconitate. Reaction R01900 (acnA, acnB), as in step 2 of module M00009.
11) cis-Aconitate <=> Citrate. Reaction R01325 (acnA, acnB), as in step 2 of module M00009.
12) Citrate <=> (3S)-Citryl-CoA. Reaction R01322. No gene is listed for this step.
13) (3S)-Citryl-CoA <=> Oxaloacetate + Acetyl-CoA. Reaction R00354. No gene is listed for this step.

[Cobalamin biosynthesis, aerobic, uroporphyrinogen III => precorrin 2 => cobyrinate a,c-diamide (module M00925, partly present)]
1) Uroporphyrinogen III <=> Precorrin 2. Reaction R03194 (cobA, FOB45_24290), as in step 6 of module M00846.
2) Precorrin 2 <=> Precorrin 3A. S-Adenosyl-L-methionine + Precorrin 2 <=> S-Adenosyl-L-homocysteine + Precorrin 3A + H+ (R03948, EC 2.1.1.130). Catalysed by precorrin-2/cobalt-factor-2 C20-methyltransferase: cobI.
3) Precorrin 3A <=> Precorrin 3B. Reaction R05217. No gene is listed for this step.
4) Precorrin 3B <=> Precorrin 4. S-Adenosyl-L-methionine + Precorrin 3B <=> S-Adenosyl-L-homocysteine + Precorrin 4 (R05180, EC 2.1.1.131). Catalysed by precorrin-3B C17-methyltransferase / cobalt-factor III methyltransferase: cobJ.
5) Precorrin 4 <=> Precorrin 5. S-Adenosyl-L-methionine + Precorrin 4 <=> S-Adenosyl-L-homocysteine + Precorrin 5 (R05181, EC 2.1.1.133). Catalysed by precorrin-4/cobalt-precorrin-4 C11-methyltransferase: cobM.
6) Precorrin 5 <=> Precorrin 6X. Reaction R05219. No gene is listed for this step.
7) Precorrin 6X <=> Precorrin 6Y. Precorrin 6Y + NADP+ <=> Precorrin 6X + NADPH + H+ (R05150, EC 1.3.1.54). Catalysed by precorrin-6A/cobalt-precorrin-6A reductase: FOB45_16735.
8) Precorrin 6Y <=> Precorrin 8X. 2 S-Adenosyl-L-methionine + Precorrin 6Y <=> 2 S-Adenosyl-L-homocysteine + Precorrin 8X + CO2 (R05149, EC 2.1.1.132). Catalysed by precorrin-6B C5,15-methyltransferase / cobalt-precorrin-6B C5,C15-methyltransferase: cbiE.
9) Precorrin 8X <=> Hydrogenobyrinate (R05177, EC 5.4.99.61). Catalysed by precorrin-8X/cobalt-precorrin-8 methylmutase: FOB45_16700.
10) Hydrogenobyrinate <=> Hydrogenobyrinate a,c diamide. Hydrogenobyrinate + 2 L-Glutamine + 2 ATP + 2 H2O <=> Hydrogenobyrinate a,c diamide + 2 Orthophosphate + 2 L-Glutamate + 2 ADP (R05224, EC 6.3.5.9). Catalysed by cobyrinic acid a,c-diamide synthase: FOB45_13290.
11) Hydrogenobyrinate a,c diamide <=> Cob(II)yrinate a,c diamide. Hydrogenobyrinate a,c diamide + Cobalt ion + ATP + H2O <=> Cob(II)yrinate a,c diamide + Orthophosphate + ADP + H+ (R05227, EC 6.6.1.2). Catalysed by cobaltochelatase CobN: cobN (FOB45_16675); cobaltochelatase CobS: FOB45_00675, FOB45_02295.

[Methionine biosynthesis, aspartate => homoserine => methionine (module M00017, partly present)]
1) L-Aspartate <=> 4-Phospho-L-aspartate. Reaction R00480 (FOB45_12220), as in step 1 of module M00016.
2) 4-Phospho-L-aspartate <=> L-Aspartate 4-semialdehyde. Reaction R02291 (asd), as in step 2 of module M00016.
3) L-Aspartate 4-semialdehyde <=> L-Homoserine. Reaction R01773 (FOB45_19030), as in step 3 of module M00018. Alternatively: Reaction R01775 (FOB45_19030), as in step 3 of module M00018.
4) L-Homoserine <=> O-Succinyl-L-homoserine. Succinyl-CoA + L-Homoserine <=> CoA + O-Succinyl-L-homoserine (R01777, EC 2.3.1.46). Catalysed by homoserine O-acetyltransferase/O-succinyltransferase: FOB45_09930.
5) O-Succinyl-L-homoserine <=> L-Cystathionine. Reaction R03260. No gene is listed for this step.
6) From the product of step 3: L-Homoserine <=> O-Phospho-L-homoserine. Reaction R01771 (FOB45_24235), as in step 4 of module M00018.
7) O-Phospho-L-homoserine <=> L-Cystathionine. Reaction R13363. No gene is listed for this step.
8) L-Cystathionine <=> L-Homocysteine. Reaction R01286. No gene is listed for this step.
9) L-Homocysteine <=> L-Methionine. 5-Methyltetrahydrofolate + L-Homocysteine <=> Tetrahydrofolate + L-Methionine (R00946, EC 2.1.1.13). Catalysed by 5-methyltetrahydrofolate--homocysteine methyltransferase: metH (FOB45_12860).

[Lysine degradation, bacteria, L-lysine => glutarate => succinate/acetyl-CoA (module M00957, partly present)]
1) L-Lysine <=> 5-Aminopentanamide. Reaction R00449. No gene is listed for this step.
2) 5-Aminopentanamide <=> 5-Aminopentanoate. Reaction R02273. No gene is listed for this step.
3) 5-Aminopentanoate <=> 5-Oxopentanoate. 5-Aminopentanoate + 2-Oxoglutarate <=> 5-Oxopentanoate + L-Glutamate (R02274, EC 2.6.1.48). Catalysed by 4-aminobutyrate aminotransferase / (S)-3-amino-2-methylpropionate transaminase / 5-aminovalerate transaminase: FOB45_24940; 5-aminovalerate/4-aminobutyrate aminotransferase: gabT (FOB45_08590).
4) 5-Oxopentanoate <=> Glutarate. 5-Oxopentanoate + NAD+ + H2O <=> Glutarate + NADH + H+ (R02401, EC 1.2.1.20). Catalysed by succinate-semialdehyde dehydrogenase / glutarate-semialdehyde dehydrogenase: gabD (FOB45_08585).
5) Glutarate + 2-Oxoglutarate <=> (S)-2-Hydroxyglutarate + Succinate. Reaction R12216. No gene is listed for this step.
6) (S)-2-Hydroxyglutarate <=> 2-Oxoglutarate. Reaction R12217. No gene is listed for this step.
7) From the product of step 4: Glutarate <=> Glutaryl-CoA. Glutarate + Succinyl-CoA <=> Glutaryl-CoA + Succinate (R13035, EC 2.8.3.-). Catalysed by glutaryl-CoA transferase: FOB45_03160.
8) Glutaryl-CoA <=> Crotonoyl-CoA. Glutaryl-CoA + Electron-transferring flavoprotein <=> Crotonoyl-CoA + Reduced electron-transferring flavoprotein + CO2 (R02488, EC 1.3.8.6). Catalysed by glutaryl-CoA dehydrogenase: FOB45_03155.
9) Crotonoyl-CoA <=> (S)-3-Hydroxybutanoyl-CoA. Reaction R03026 (FOB45_15785, fadB), as in step 26 of module M00087.
10) (S)-3-Hydroxybutanoyl-CoA <=> Acetoacetyl-CoA. Reaction R01975 (fadB), as in step 27 of module M00087.
11) Acetoacetyl-CoA <=> Acetyl-CoA. Reaction R00238 (FOB45_02125, FOB45_07585, FOB45_15795, FOB45_20275, fadA), as in step 28 of module M00087.

[Thiamine biosynthesis, prokaryotes, AIR (+ DXP/glycine) => TMP/TPP (module M00895, partly present)]
1) Sulfur-carrier protein <=> Adenylyl-[sulfur-carrier protein]. Reaction R07459. No gene is listed for this step.
2) Adenylyl-[sulfur-carrier protein] <=> Thiocarboxy-[sulfur-carrier protein]. [Enzyme]-S-sulfanylcysteine + Adenylyl-[sulfur-carrier protein] + Reduced acceptor <=> AMP + Thiocarboxy-[sulfur-carrier protein] + [Enzyme]-cysteine + Acceptor (R07461, EC 2.8.1.4). Catalysed by tRNA uracil 4-sulfurtransferase: thiI (FOB45_26395).
3) New starting compound: Glycine <=> Iminoglycine. Glycine + Oxygen <=> Iminoglycine + Hydrogen peroxide (R07463, EC 1.4.3.19). Catalysed by glycine oxidase: FOB45_21035.
4) 1-Deoxy-D-xylulose 5-phosphate + Iminoglycine + Thiocarboxy-[sulfur-carrier protein] <=> 2-[(2R,5Z)-2-Carboxy-4-methylthiazol-5(2H)-ylidene]ethyl phosphate. 1-Deoxy-D-xylulose 5-phosphate + Iminoglycine + Thiocarboxy-[sulfur-carrier protein] <=> 2-[(2R,5Z)-2-Carboxy-4-methylthiazol-5(2H)-ylidene]ethyl phosphate + Sulfur-carrier protein + 2 H2O (R10247, EC 2.8.1.10). Catalysed by thiazole synthase: FOB45_09900.
5) 2-[(2R,5Z)-2-Carboxy-4-methylthiazol-5(2H)-ylidene]ethyl phosphate <=> 2-(2-Carboxy-4-methylthiazol-5-yl)ethyl phosphate. Reaction R09977. No gene is listed for this step.
6) New starting compound: Aminoimidazole ribotide <=> 4-Amino-2-methyl-5-(phosphooxymethyl)pyrimidine. Aminoimidazole ribotide + S-Adenosyl-L-methionine <=> 4-Amino-2-methyl-5-(phosphooxymethyl)pyrimidine + 5'-Deoxyadenosine + L-Methionine + Formate + CO (R03472, EC 4.1.99.17). Catalysed by phosphomethylpyrimidine synthase: thiC (FOB45_21605).
7) 4-Amino-2-methyl-5-(phosphooxymethyl)pyrimidine <=> 4-Amino-5-hydroxymethyl-2-methylpyrimidine diphosphate. ATP + 4-Amino-2-methyl-5-(phosphooxymethyl)pyrimidine <=> ADP + 4-Amino-5-hydroxymethyl-2-methylpyrimidine diphosphate (R04509, EC 2.7.4.7). Catalysed by hydroxymethylpyrimidine/phosphomethylpyrimidine kinase: FOB45_21395.
8) 4-Amino-5-hydroxymethyl-2-methylpyrimidine diphosphate + 2-(2-Carboxy-4-methylthiazol-5-yl)ethyl phosphate <=> Thiamin monophosphate. 4-Amino-5-hydroxymethyl-2-methylpyrimidine diphosphate + 2-(2-Carboxy-4-methylthiazol-5-yl)ethyl phosphate <=> Thiamin monophosphate + Diphosphate + CO2 (R10712, EC 2.5.1.3). Catalysed by thiamine-phosphate pyrophosphorylase: FOB45_21400.
9) Thiamin monophosphate <=> Thiamin diphosphate. ATP + Thiamin monophosphate <=> ADP + Thiamin diphosphate (R00617, EC 2.7.4.16). Catalysed by thiamine-monophosphate kinase: thiL (FOB45_22590).

[De novo pyrimidine biosynthesis, glutamine (+ PRPP) => UMP (module M00051, partly present)]
1) L-Glutamine <=> Carbamoyl phosphate. 2 ATP + L-Glutamine + HCO3- + H2O <=> 2 ADP + Orthophosphate + L-Glutamate + Carbamoyl phosphate (R00575, EC 6.3.5.5). Catalysed by carbamoyl-phosphate synthase large subunit: carB (FOB45_23015); carbamoyl-phosphate synthase small subunit: carA (FOB45_23025).
2) Carbamoyl phosphate <=> N-Carbamoyl-L-aspartate. Carbamoyl phosphate + L-Aspartate <=> Orthophosphate + N-Carbamoyl-L-aspartate (R01397, EC 2.1.3.2). Catalysed by aspartate carbamoyltransferase catalytic subunit: FOB45_09990.
3) N-Carbamoyl-L-aspartate <=> (S)-Dihydroorotate. (S)-Dihydroorotate + H2O <=> N-Carbamoyl-L-aspartate (R01993, EC 3.5.2.3). Catalysed by dihydroorotase: FOB45_09985, pyrC (FOB45_17905).
4) (S)-Dihydroorotate <=> Orotate. (S)-Dihydroorotate + Quinone <=> Orotate + Hydroquinone (R01868, EC 1.3.5.2). Catalysed by dihydroorotate dehydrogenase: FOB45_17080.
5) Orotate + 5-Phospho-alpha-D-ribose 1-diphosphate <=> Orotidine 5'-phosphate. Orotidine 5'-phosphate + Diphosphate <=> Orotate + 5-Phospho-alpha-D-ribose 1-diphosphate (R01870, EC 2.4.2.10). Catalysed by orotate phosphoribosyltransferase: pyrE (FOB45_24725).
6) Orotidine 5'-phosphate <=> UMP. Orotidine 5'-phosphate <=> UMP + CO2 (R00965, EC 4.1.1.23). Catalysed by orotidine-5'-phosphate decarboxylase: pyrF (FOB45_18205).

[Leucine degradation, leucine => acetoacetate + acetyl-CoA (module M00036, partly present)]
1) L-Leucine <=> 4-Methyl-2-oxopentanoate. L-Leucine + 2-Oxoglutarate <=> 4-Methyl-2-oxopentanoate + L-Glutamate (R01090, EC 2.6.1.42). Catalysed by branched-chain amino acid aminotransferase: FOB45_21735.
2) 4-Methyl-2-oxopentanoate + Enzyme N6-(lipoyl)lysine => [Dihydrolipoyllysine-residue (2-methylpropanoyl)transferase] S-(3-methylbutanoyl)dihydrolipoyllysine. Reaction R07601 then R07602. No gene is listed for this step.
3) [Dihydrolipoyllysine-residue (2-methylpropanoyl)transferase] S-(3-methylbutanoyl)dihydrolipoyllysine <=> 3-Methylbutanoyl-CoA + Enzyme N6-(dihydrolipoyl)lysine. Reaction R04097. No gene is listed for this step.
4) Enzyme N6-(dihydrolipoyl)lysine <=> Enzyme N6-(lipoyl)lysine. Reaction R07618 (lpdA), as in step 6 of module M00009.
5) From the product of step 3: 3-Methylbutanoyl-CoA <=> 3-Methylcrotonyl-CoA. 3-Methylbutanoyl-CoA + FAD <=> 3-Methylcrotonyl-CoA + FADH2 (R04095, EC 1.3.8.4, 1.3.8.7). Catalysed by acyl-CoA dehydrogenase: FOB45_02110, FOB45_04020; isovaleryl-CoA dehydrogenase: FOB45_15370.
6) 3-Methylcrotonyl-CoA <=> 3-Methylglutaconyl-CoA. ATP + 3-Methylcrotonyl-CoA + HCO3- <=> ADP + Orthophosphate + 3-Methylglutaconyl-CoA (R04138, EC 6.4.1.4). Catalysed by 3-methylcrotonyl-CoA carboxylase alpha subunit: FOB45_15385; 3-methylcrotonyl-CoA carboxylase beta subunit: FOB45_15375.
7) 3-Methylglutaconyl-CoA <=> (S)-3-Hydroxy-3-methylglutaryl-CoA. (S)-3-Hydroxy-3-methylglutaryl-CoA <=> 3-Methylglutaconyl-CoA + H2O (R02085, EC 4.2.1.18). Catalysed by methylglutaconyl-CoA hydratase: FOB45_15380.
8) (S)-3-Hydroxy-3-methylglutaryl-CoA <=> Acetoacetate. (S)-3-Hydroxy-3-methylglutaryl-CoA <=> Acetyl-CoA + Acetoacetate (R01360, EC 4.1.3.4). Catalysed by hydroxymethylglutaryl-CoA lyase: FOB45_15390.

[Xylene degradation, xylene => methylbenzoate (module M00537, partly present)]
1) p-Xylene <=> 4-Methylbenzyl alcohol. Reaction R05288. No gene is listed for this step.
2) 4-Methylbenzyl alcohol <=> p-Tolualdehyde. 4-Methylbenzyl alcohol + NAD+ <=> p-Tolualdehyde + NADH + H+ (R05282, EC 1.1.1.90). Catalysed by aryl-alcohol dehydrogenase: FOB45_04800.
3) p-Tolualdehyde <=> Toluate. p-Tolualdehyde + NADP+ + H2O <=> Toluate + NADPH + H+ (R05289, EC 1.2.1.28). Catalysed by benzaldehyde dehydrogenase (NAD): FOB45_00395.
4) New starting compound: o-Xylene <=> 2-Methylbenzyl alcohol. Reaction R05442. No gene is listed for this step.
5) 2-Methylbenzyl alcohol <=> 2-Methylbenzaldehyde. 2-Methylbenzyl alcohol + NAD+ <=> 2-Methylbenzaldehyde + NADH + H+ (R05348, EC 1.1.1.90). Catalysed by aryl-alcohol dehydrogenase: FOB45_04800.
6) 2-Methylbenzaldehyde <=> o-Toluate. 2-Methylbenzaldehyde + NADP+ + H2O <=> o-Toluate + NADPH + H+ (R05663, EC 1.2.1.28). Catalysed by benzaldehyde dehydrogenase (NAD): FOB45_00395.
7) New starting compound: m-Xylene <=> 3-Methylbenzyl alcohol. Reaction R05443. No gene is listed for this step.
8) 3-Methylbenzyl alcohol <=> 3-Methylbenzaldehyde. 3-Methylbenzyl alcohol + NAD+ <=> 3-Methylbenzaldehyde + NADH + H+ (R05347, EC 1.1.1.90). Catalysed by aryl-alcohol dehydrogenase: FOB45_04800.
9) 3-Methylbenzaldehyde <=> m-Methylbenzoate. 3-Methylbenzaldehyde + NADP+ + H2O <=> m-Methylbenzoate + NADPH + H+ (R05664, EC 1.2.1.28). Catalysed by benzaldehyde dehydrogenase (NAD): FOB45_00395.

[Lysine degradation, bacteria, L-lysine => D-lysine => succinate (module M00960, partly present)]
1) L-Lysine <=> D-Lysine (R00460, EC 5.1.1.10). Catalysed by amino-acid racemase: FOB45_07765.
2) D-Lysine <=> 6-Amino-2-oxohexanoate. Reaction R13034. No gene is listed for this step.
3) 6-Amino-2-oxohexanoate <=> Delta1-Piperideine-2-carboxylate. 6-Amino-2-oxohexanoate <=> Delta1-Piperideine-2-carboxylate + H2O (R04175). Non-enzymatic.
4) Delta1-Piperideine-2-carboxylate <=> L-Pipecolate. L-Pipecolate + NADP+ <=> Delta1-Piperideine-2-carboxylate + NADPH + H+ (R02203, EC 1.5.1.21). Catalysed by delta1-piperideine-2-carboxylate reductase: FOB45_15970.
5) L-Pipecolate <=> (S)-2,3,4,5-Tetrahydropyridine-2-carboxylate. (S)-2,3,4,5-Tetrahydropyridine-2-carboxylate <=> L-Pipecolate (R08414). Catalysed by L-pipecolate oxidase: FOB45_07645.
6) (S)-2,3,4,5-Tetrahydropyridine-2-carboxylate <=> L-2-Aminoadipate 6-semialdehyde. Reaction R02317. No gene is listed for this step.
7) L-2-Aminoadipate 6-semialdehyde <=> L-2-Aminoadipate (R13037). Catalysed by L-aminoadipate-semialdehyde dehydrogenase: FOB45_07640.
8) L-2-Aminoadipate <=> 2-Oxoadipate. L-2-Aminoadipate + 2-Oxoglutarate <=> 2-Oxoadipate + L-Glutamate (R01939, EC 2.6.1.39). Catalysed by 2-aminoadipate transaminase: FOB45_14815.
9) 2-Oxoadipate <=> (R)-2-Hydroxyglutarate. 2-Oxoadipate + Oxygen <=> (R)-2-Hydroxyglutarate + CO2 (R13011, EC 1.13.11.93). Catalysed by 2-oxoadipate dioxygenase/decarboxylase: FOB45_08480.
